A KEGG organism pathway
Organism: Escherichia coli O17:K52:H18 UMN026 (ExPEC) (Prokaryotes > Bacteria > Enterobacteria > Escherichia)
Derived from the reference map by orthology, which does not show that the pathway is active here.

## Reaction sequence 1 (genes listed for only part of it)
(1) D-Glucose 1-phosphate => UDP-glucose. UTP + D-Glucose 1-phosphate <=> Diphosphate + UDP-glucose (R00289, EC 2.7.7.9). Catalysed by UTP--glucose-1-phosphate uridylyltransferase: galU (ECUMN_1533), galF (ECUMN_2378).
(2) UDP-glucose => Amylose. Reaction R00292. No gene is listed for this step.
(3) From the substrate of step 1: D-Glucose 1-phosphate => ADP-glucose. ATP + D-Glucose 1-phosphate <=> Diphosphate + ADP-glucose (R00948, EC 2.7.7.27). Catalysed by glucose-1-phosphate adenylyltransferase: glgC (ECUMN_3894).
(4) ADP-glucose => Amylose. ADP-glucose + Amylose <=> ADP + Amylose (R02421, EC 2.4.1.21). Catalysed by starch synthase: glgA (ECUMN_3893).
(5) Amylose <=> Starch (R02110, EC 2.4.1.18). Catalysed by 1,4-alpha-glucan branching enzyme: glgB (ECUMN_3896).

## Reaction sequence 2
(1) Starch => D-Glucose 1-phosphate. Starch + Orthophosphate <=> Amylose + D-Glucose 1-phosphate (R02111, EC 2.4.1.1). Catalysed by glycogen phosphorylase: malP (ECUMN_3876), glgP (ECUMN_3892); 4-alpha-glucanotransferase: malQ (ECUMN_3875); glycogen debranching enzyme: glgX (ECUMN_3895).
(2) D-Glucose 1-phosphate <=> D-Glucose 6-phosphate (R08639, EC 5.4.2.2). Catalysed by phosphoglucomutase: pgm (ECUMN_0774).

## Further reactions
- D-Glucose => D-Glucose 6-phosphate. ATP + D-Glucose <=> ADP + D-Glucose 6-phosphate (R00299, EC 2.7.1.2). Catalysed by glucokinase: glk (ECUMN_2718).
- alpha,alpha-Trehalose => D-Glucose. alpha,alpha-Trehalose + H2O <=> 2 D-Glucose (R00010, EC 3.2.1.28). Catalysed by alpha,alpha-trehalase: treA (ECUMN_1493), treF (ECUMN_4020).
- D-Glucose 6-phosphate <=> D-Fructose 6-phosphate (R00771, EC 5.3.1.9). Catalysed by glucose-6-phosphate isomerase: pgi (ECUMN_4558); glucose-6-phosphate isomerase, archaeal: ECUMN_2965.
- UDP-glucose + D-Glucose 6-phosphate => alpha,alpha'-Trehalose 6-phosphate. UDP-glucose + alpha-D-Glucose 6-phosphate <=> UDP + alpha,alpha'-Trehalose 6-phosphate (R02737, EC 2.4.1.15). Catalysed by trehalose 6-phosphate synthase: otsA (ECUMN_2191).
- alpha,alpha'-Trehalose 6-phosphate => D-Glucose + D-Glucose 6-phosphate. H2O + alpha,alpha'-Trehalose 6-phosphate <=> D-Glucose + D-Glucose 6-phosphate (R00837, EC 3.2.1.122, 3.2.1.93). Catalysed by trehalose-6-phosphate hydrolase: treC (ECUMN_4772); maltose-6'-phosphate glucosidase: ECUMN_4213.
- alpha,alpha'-Trehalose 6-phosphate => alpha,alpha-Trehalose. alpha,alpha'-Trehalose 6-phosphate + H2O <=> alpha,alpha-Trehalose + Orthophosphate (R02778, EC 3.1.3.12). Catalysed by trehalose 6-phosphate phosphatase: otsB (ECUMN_2192).
- alpha,alpha-Trehalose => alpha,alpha'-Trehalose 6-phosphate. alpha,alpha-Trehalose + Protein N(pi)-phospho-L-histidine <=> alpha,alpha'-Trehalose 6-phosphate + Protein histidine (R02780, EC 2.7.1.201). Catalysed by sugar PTS system EIIA component: crr (ECUMN_2739); trehalose PTS system EIIBC or EIIBCA component: treB (ECUMN_4773).
- Cellobiose => D-Glucose. Cellobiose + H2O <=> 2 D-Glucose (R00306, EC 3.2.1.21). Catalysed by beta-glucosidase: bglX (ECUMN_2466).
- Cellobiose => 6-Phospho-beta-D-glucosyl-(1,4)-D-glucose. Protein N(pi)-phospho-L-histidine + Cellobiose <=> Protein histidine + 6-Phospho-beta-D-glucosyl-(1,4)-D-glucose (R11172, EC 2.7.1.205). Catalysed by cellobiose PTS system EIIA component: chbA (ECUMN_2025); cellobiose PTS system EIIB component: chbB (ECUMN_2027); cellobiose PTS system EIIC component: chbC (ECUMN_2026).
- 6-Phospho-beta-D-glucosyl-(1,4)-D-glucose => D-Glucose 6-phosphate + D-Glucose. 6-Phospho-beta-D-glucosyl-(1,4)-D-glucose + H2O <=> D-Glucose + D-Glucose 6-phosphate (R00839, EC 3.2.1.86). Catalysed by 6-phospho-beta-glucosidase: chbF (ECUMN_2023); 6-phospho-beta-glucosidase: ascB (ECUMN_3038), bglA (ECUMN_3243).
- Cellodextrin => Cellobiose + D-Glucose. Cellodextrin + (n-2) H2O <=> (n-2) D-Glucose + Cellobiose (R02887, EC 3.2.1.21). Catalysed by beta-glucosidase: bglX.
- Starch <=> Dextrin + Maltose (R02112, EC 3.2.1.1). Catalysed by alpha-amylase: amyA (ECUMN_2219), malS (ECUMN_4084).
- Maltose => D-Glucose. Maltose + H2O <=> 2 D-Glucose (R00028, EC 3.2.1.20). Catalysed by alpha-glucosidase: malZ (ECUMN_0440), ECUMN_1005.
- Maltose => Maltose 6'-phosphate. Protein N(pi)-phospho-L-histidine + Maltose <=> Protein histidine + Maltose 6'-phosphate (R04111, EC 2.7.1.208). Catalysed by alpha-glucoside PTS system EIICB component: ECUMN_4214; sugar PTS system EIIA component: crr; maltose/glucose PTS system EIICB component: malX (ECUMN_1911).
- Maltose 6'-phosphate => D-Glucose + D-Glucose 6-phosphate. H2O + Maltose 6'-phosphate <=> D-Glucose + D-Glucose 6-phosphate (R00838, EC 3.2.1.122). Catalysed by maltose-6'-phosphate glucosidase: ECUMN_4213.
- Maltose => D-Glucose + Amylose. Amylose + n D-Glucose <=> n Maltose (R05196, EC 2.4.1.25). Catalysed by 4-alpha-glucanotransferase: malQ.
- Maltodextrin => Maltose. Maltodextrin + H2O <=> Maltose (R11262, EC 3.2.1.1). Catalysed by alpha-amylase: amyA, malS.
- Sucrose => D-Glucose + D-Fructose. Sucrose + H2O <=> D-Fructose + D-Glucose (R00801, EC 3.2.1.20, 3.2.1.26). Catalysed by alpha-glucosidase: malZ, ECUMN_1005; beta-fructofuranosidase: cscA (ECUMN_2692).
- D-Fructose => D-Fructose 6-phosphate. ATP + D-Fructose <=> ADP + D-Fructose 6-phosphate (R00760, EC 2.7.1.4). Catalysed by fructokinase: mak (ECUMN_0432), cscK (ECUMN_2691).
- Sucrose 6-phosphate => D-Fructose + D-Glucose 6-phosphate. Sucrose 6-phosphate + H2O <=> D-Fructose + D-Glucose 6-phosphate (R03921, EC 3.2.1.26). Catalysed by beta-fructofuranosidase: cscA.
- beta-D-Glucoside => D-Glucose. beta-D-Glucoside + H2O <=> D-Glucose + ROH (R03527, EC 3.2.1.21). Catalysed by beta-glucosidase: bglX.

The pathway described above: Starch and sucrose metabolism - Escherichia coli O17:K52:H18 UMN026 (ExPEC)
KEGG pathway eum00500
Class: Metabolism > Carbohydrate metabolism

## Modules complete in this genome
- Glycogen degradation, glycogen => glucose-6P (M00855)
- Glycogen biosynthesis, glucose-1P => glycogen/starch (M00854)
